Pathway: ABC transporters - Caloramator sp. Dgby_cultured_2
KEGG pathway cald02010
Organism: Caloramator sp. Dgby_cultured_2 (Prokaryotes > Bacteria > Clostridia > Caloramator)
Genes are placed on KEGG's reference pathway by orthology. The organism may not use every step.
Class: Environmental Information Processing > Membrane transport

Interactions and regulation (reference wiring, genes placed by orthology)
- Key: -> activation, -| inhibition, => induced expression, =| repressed expression, --- binding, -+- dissociation, ..> indirect effect, -/- lost interaction, ... state change.
- Orthophosphate is linked to the complex of pstA + pstC + PWK10_00110 [pstS] (relation type not given)
- Tungstate is linked to the complex of PWK10_00945 [tupC] + PWK10_00930 [tupA] (relation type not given)
- Maltose/Maltodextrin is linked to ugpC/PWK10_12520 [msmX] (relation type not given)
- Galactose oligosaccharide/Cyclomaltodextrin/Maltodextrin is linked to the complex of ugpC/PWK10_12520 [msmX] + PWK10_00245 [ganP]/PWK10_12885 [ganP] + PWK10_00240 [cycB]/PWK10_12890 [cycB] (relation type not given)
- L-Valine/L-Leucine/L-Isoleucine is linked to the complex of PWK10_03875 [livF]/PWK10_09305 [livF] + PWK10_03880 [livG]/PWK10_09310 [livG] + PWK10_03885 [livM]/PWK10_09315 [livM] + PWK10_03890 [livH]/PWK10_09320 [livH] + PWK10_09325 [livK] (relation type not given)
- Melibiose/Raffinose/Isomaltotriose is linked to ugpC/PWK10_12520 [msmX] (relation type not given)
- Mannitol/D-Sorbitol is linked to ugpC/PWK10_12520 [msmX] (relation type not given)
- D-Methionine is linked to the complex of PWK10_00785 [metN] + PWK10_00790 [metI] (relation type not given)
- Sucrose/Maltose/alpha,alpha-Trehalose is linked to ugpC/PWK10_12520 [msmX] (relation type not given)
- Aldotetraouronic acid is linked to the complex of PWK10_15975 [lplB] + PWK10_16000 [lplA] (relation type not given)
- Oligopeptide is linked to the complex of PWK10_11835 [oppF] + PWK10_10515 [oppC] + PWK10_11850 [oppB] + PWK10_10915 [oppA]/PWK10_11830 [oppA] (relation type not given)
- alpha,alpha-Trehalose/Maltose is linked to PWK10_12535 [thuF] (relation type not given)
- alpha,alpha-Trehalose is linked to the complex of PWK10_17710 [treU] + PWK10_17700 [treT] + PWK10_17715 [treS] (relation type not given)
- Cellobiose is linked to the complex of ugpC/PWK10_12520 [msmX] + PWK10_01760 [cebG] + PWK10_04705 [cebF] + PWK10_04700 [cebE] (relation type not given)
- alpha-1,5-L-Arabinobiose/alpha-1,5-L-Arabinotriose/alpha-1,5-L-Arabinotetraose is linked to ugpC/PWK10_12520 [msmX] (relation type not given)
- Chitobiose is linked to ugpC/PWK10_12520 [msmX] (relation type not given)
- D-Glucose/D-Mannose is linked to ugpC/PWK10_12520 [msmX] (relation type not given)
- Adenosine/Inosine/Uridine is linked to PWK10_04555 [bmpA] (relation type not given)
- Zinc cation is linked to PWK10_02670 [znuA] (relation type not given)
- D-Xylose is linked to PWK10_14660 [xylF] (relation type not given)
- AI-2/D-Ribose/D-Xylose is linked to the complex of PWK10_11975 [rbsC] + PWK10_11990 [rbsB] (relation type not given)
- Cobalt ion is linked to PWK10_03240 [cbiQ] (relation type not given)
- Nickel is linked to PWK10_03240 [cbiQ] (relation type not given)
- Biotin is linked to PWK10_03300 [bioY] (relation type not given)
- Biotin is linked to the complex of PWK10_03300 [bioY] + PWK10_04445 [ecfA2]/PWK10_16585 [ecfA2] (relation type not given)

Genes
- PWK10_00930: extracellular solute-binding protein [K05772]
- PWK10_00945: ATP-binding cassette domain-containing protein [K06857; EC 7.3.2.6]
- PWK10_12520: ABC transporter ATP-binding protein [K10112; EC 7.5.2.-]
- ugpC (PWK10_17755): sn-glycerol-3-phosphate ABC transporter ATP-binding protein UgpC [K10112; EC 7.5.2.-]
- PWK10_00240: extracellular solute-binding protein [K15770]
- PWK10_12890: maltose ABC transporter substrate-binding protein [K15770]
- PWK10_00245: sugar ABC transporter permease [K15771]
- PWK10_12885: hypothetical protein [K15771]
- PWK10_16000: extracellular solute-binding protein [K17318]
- PWK10_15975: ABC transporter permease subunit [K17319]
- PWK10_12535: sugar ABC transporter permease [K10237]
- PWK10_17715: extracellular solute-binding protein [K17311]
- PWK10_17700: hypothetical protein [K17312]
- PWK10_17710: carbohydrate ABC transporter permease [K17313]
- PWK10_04700: ABC transporter substrate-binding protein [K10240]
- PWK10_04705: sugar ABC transporter permease [K10241]
- PWK10_01760: carbohydrate ABC transporter permease [K10242]
- chvE (PWK10_14655): sugar ABC transporter substrate-binding protein [K10546]
- PWK10_14640: hypothetical protein [K10547]
- PWK10_04555: BMP family ABC transporter substrate-binding protein [K07335]
- PWK10_11990: substrate-binding domain-containing protein [K10439]
- PWK10_11975: ABC transporter permease [K10440]
- PWK10_14660: substrate-binding domain-containing protein [K10543]
- PWK10_00110: PstS family phosphate ABC transporter substrate-binding protein [K02040]
- pstC (PWK10_00115): phosphate ABC transporter permease subunit PstC [K02037]
- pstA (PWK10_00120): phosphate ABC transporter permease PstA [K02038]
- PWK10_09325: ABC transporter substrate-binding protein [K01999]
- PWK10_03890: branched-chain amino acid ABC transporter permease [K01997]
- PWK10_09320: branched-chain amino acid ABC transporter permease [K01997]
- PWK10_03885: branched-chain amino acid ABC transporter permease [K01998]
- PWK10_09315: branched-chain amino acid ABC transporter permease [K01998]
- PWK10_03880: ABC transporter ATP-binding protein [K01995]
- PWK10_09310: ABC transporter ATP-binding protein [K01995]
- PWK10_03875: ABC transporter ATP-binding protein [K01996]
- PWK10_09305: ABC transporter ATP-binding protein [K01996]
- PWK10_00790: ABC transporter permease [K02072]
- PWK10_00785: ATP-binding cassette domain-containing protein [K02071]
- PWK10_10915: peptide ABC transporter substrate-binding protein [K15580]
- PWK10_11830: peptide ABC transporter substrate-binding protein [K15580]
- PWK10_11850: ABC transporter permease [K15581]
- PWK10_10515: ABC transporter permease [K15582]
- PWK10_11835: dipeptide ABC transporter ATP-binding protein [K10823]
- PWK10_02670: metal ABC transporter substrate-binding protein [K09815]
- PWK10_03240: energy-coupling factor transporter transmembrane component T [K02008]
- PWK10_03300: biotin transporter BioY [K03523]
- PWK10_04445: ATP-binding cassette domain-containing protein [K16787; EC 7.-.-.-]
- PWK10_16585: ATP-binding cassette domain-containing protein [K16787; EC 7.-.-.-]
- PWK10_10780: ABC transporter ATP-binding protein [K18890]
